Transport [c, er] in Saccharomyces cerevisiae S288C
Subsystem of The Consensus Genome-Scale Metabolic Model of Yeast (hongzhonglu/digital_cell_course), a genome-scale metabolic model of Saccharomyces cerevisiae S288C. It holds 29 reactions and 5 genes.

- 1D-myo-inositol 1-phosphate [endoplasmic reticulum] ⇌ 1D-myo-inositol 1-phosphate [cytoplasm]. 1D-myo-inositol 1-phosphate transport, no gene assigned.
- ADP [cytoplasm] ⇌ ADP [endoplasmic reticulum]. ADP transport, no gene assigned.
- ATP [cytoplasm] ⇌ ATP [endoplasmic reticulum]. ATP transport, no gene assigned.
- CO2 [cytoplasm] ⇌ CO2 [endoplasmic reticulum]. CO2 transport, no gene assigned.
- CoA [cytoplasm] ⇌ CoA [endoplasmic reticulum]. coenzyme A transport, no gene assigned.
- dolichyl phosphate [cytoplasm] ⇌ dolichyl phosphate [endoplasmic reticulum]. dolichol phosphate transport, no gene assigned.
- ergosta-5,7,22,24(28)-tetraen-3beta-ol [cytoplasm] ⇌ ergosta-5,7,22,24(28)-tetraen-3beta-ol [endoplasmic reticulum]. ergosta-5,6,22,24,(28)-tetraen-3beta-ol transport, no gene assigned.
- ergosterol [endoplasmic reticulum] ⇌ ergosterol [cytoplasm]. ergosterol transport, no gene assigned.
- H+ [cytoplasm] ⇌ H+ [endoplasmic reticulum]. H+ diffusion, no gene assigned.
- hexacosanoyl-CoA [cytoplasm] ⇌ hexacosanoyl-CoA [endoplasmic reticulum]. hexacosanoyl-CoA transport, no gene assigned.
- mannan [cytoplasm] ⇌ mannan [endoplasmic reticulum]. mannan transport, no gene assigned.
- NADP(+) [cytoplasm] ⇌ NADP(+) [endoplasmic reticulum]. NADP(+) transport, no gene assigned.
- NADPH [cytoplasm] ⇌ NADPH [endoplasmic reticulum]. NADPH transport, no gene assigned.
- oxygen [cytoplasm] ⇌ oxygen [endoplasmic reticulum]. O2 transport, no gene assigned.
- palmitoyl-CoA [cytoplasm] ⇌ palmitoyl-CoA [endoplasmic reticulum]. palmitoyl-CoA transport, no gene assigned.
- squalene [cytoplasm] ⇌ squalene [endoplasmic reticulum]. squalene transport, no gene assigned.
- (S)-2,3-epoxysqualene [endoplasmic reticulum] ⇌ (S)-2,3-epoxysqualene [cytoplasm]. squalene-2,3-epoxide transport, no gene assigned.
- tetracosanoyl-CoA [cytoplasm] ⇌ tetracosanoyl-CoA [endoplasmic reticulum]. tetracosanoyl-CoA transport, no gene assigned.
- H2O [cytoplasm] ⇌ H2O [endoplasmic reticulum]. water diffusion, encoded by AQY2 or AQY1.
- long-chain base backbone [endoplasmic reticulum] → long-chain base backbone [cytoplasm]. long-chain base transport, no gene assigned. pseudo-reaction part of the SLIMEr formalism (PR #112); units in mg/gDWh
- long-chain base phosphate backbone [endoplasmic reticulum] → long-chain base phosphate backbone [cytoplasm]. long-chain base phosphate transport, no gene assigned. pseudo-reaction part of the SLIMEr formalism (PR #112); units in mg/gDWh
- ATP [cytoplasm] + H2O [cytoplasm] + Mn(2+) [cytoplasm] ⇌ ADP [cytoplasm] + H+ [cytoplasm] + phosphate [cytoplasm] + Mn(2+) [endoplasmic reticulum]. Manganese-transporting ATPase 1 (EC 3.6.3.-), encoded by SPF1. added after new annotation (PR #142)
- Zn(2+) [cytoplasm] ⇌ Zn(2+) [endoplasmic reticulum]. Zinc transporter YKE4, encoded by YKE4. added after new annotation (PR #142)
- sulphate [cytoplasm] ⇌ sulphate [endoplasmic reticulum]. Putative sulfate transporter YPR003C, encoded by YPR003C. added after new annotation (PR #142)
- acetate [cytoplasm] ⇌ acetate [endoplasmic reticulum]. acetate transport, no gene assigned. added after Gapfilling (PR #185); rhea:27814; unknown transporter
- H+ [cytoplasm] + O-phosphoethanolamine [cytoplasm] ⇌ H+ [endoplasmic reticulum] + O-phosphoethanolamine [endoplasmic reticulum]. O-phosphoethanolamine transport, no gene assigned. added after Gapfilling (PR #185); seed:rxn05716; unknown transporter
- UMP [cytoplasm] ⇌ UMP [endoplasmic reticulum]. UMP transport, no gene assigned. added after Gapfilling (PR #185); rhea:27926; unknown transporter
- glutathione [cytoplasm] ⇌ glutathione [endoplasmic reticulum]. glutathione transport, no gene assigned. added after Gapfilling (PR #185); seed:rxn08677; unknown transporter
- UDP-D-glucose [cytoplasm] ⇌ UDP-D-glucose [endoplasmic reticulum]. UDP-D-glucose transport, no gene assigned. added after Gapfilling (PR #185); seed:rxn09353; unknown transporter